One subsystem of 1898206.0 (lanl/friendlyNets), a genome-scale metabolic model of Spirochaetaceae bacterium: 7 reactions and 1 gene.
The model file names no subsystems; reactions are grouped by the subsystem or pathway that their identifiers have in BiGG, VMH, KEGG or MetaCyc, so a group may be only a fragment of its pathway.

1. (S)-Hydroxydecanoyl-CoA hydro-lyase, EC 4.2.1.17, 4.2.1.74
   (S)-Hydroxydecanoyl-CoA <=> (2E)-Decenoyl-CoA + H2O  (cytosol)
   Genes: UCF97267.1

2. (S)-3-Hydroxydodecanoyl-CoA hydro-lyase, EC 4.2.1.17, 4.2.1.74
   (S)-3-Hydroxydodecanoyl-CoA <=> H2O + (2E)-Dodecenoyl-CoA  (cytosol)
   Genes: UCF97267.1

3. (S)-3-Hydroxyhexadecanoyl-CoA hydro-lyase, EC 4.2.1.17, 4.2.1.74
   (S)-3-Hydroxyhexadecanoyl-CoA <=> (2E)-Hexadecenoyl-CoA + H2O  (cytosol)
   Genes: UCF97267.1

4. (S)-Hydroxyoctanoyl-CoA hydro-lyase, EC 4.2.1.17, 4.2.1.74
   (S)-Hydroxyoctanoyl-CoA <=> H2O + (2E)-Octenoyl-CoA  (cytosol)
   Genes: UCF97267.1

5. (S)-Hydroxyhexanoyl-CoA:NAD+ oxidoreductase, EC 1.1.1.211, 1.1.1.35
   (S)-Hydroxyhexanoyl-CoA + NAD <=> 3-Oxohexanoyl-CoA + NADH + H+  (cytosol)
   Genes: UCF97267.1

6. (S)-3-Hydroxytetradecanoyl-CoA hydro-lyase, EC 4.2.1.17, 4.2.1.74
   (S)-3-Hydroxytetradecanoyl-CoA <=> (2E)-Tetradecenoyl-CoA + H2O  (cytosol)
   Genes: UCF97267.1

7. (S)-Hydroxyhexanoyl-CoA hydro-lyase, EC 4.2.1.-, 4.2.1.17, 4.2.1.74
   (S)-Hydroxyhexanoyl-CoA <=> H2O + (2E)-Hexenoyl-CoA  (cytosol)
   Genes: UCF97267.1

Subsystem: Fatty acid elongation